Alanine and aspartate metabolism in Escherichia coli CB7326
Subsystem of AGORA2 Escherichia coli CB7326, a genome-scale metabolic model of Escherichia coli CB7326, version 2.01. It holds 14 reactions and 19 genes.

- L-alanine ⇌ D-alanine in the cytosol. Alanine Racemase (EC 5.1.1.1), encoded by 1005559.3.1605.peg or 1005559.3.4958.peg.
- 2 D-alanine + ATP → ADP + D-Alanyl-D-alanine + proton + hydrogenphosphate in the cytosol. D-alanine--D-alanine ligase (EC 6.3.2.4), no gene assigned.
- D-alanine + Flavin adenine dinucleotide oxidized + Water → Flavin adenine dinucleotide reduced + Ammonium + Pyruvate in the cytosol. D-Amino acid dehydrogenase (EC 1.4.99.1), encoded by WP_001266908.1 or ECCB7326_RS08455.
- N-acetyl-L-aspartate(2-) + Water → Acetate + L-aspartate in the cytosol. N-Acetyl-L-Aspartate Amidohydrolase (EC 3.5.1.15), encoded by ECCB7326_RS12345.
- L-aspartate + ATP + L-citrulline → AMP + N(omega)-(L-Arginino)succinate + proton + Diphosphate in the cytosol. Argininosuccinate Synthase (EC 6.3.4.5), encoded by 1005559.3.3971_23.peg.
- N(omega)-(L-Arginino)succinate ⇌ L-arginine + Fumarate in the cytosol. Argininosuccinate Lyase (EC 4.3.2.1), encoded by 1005559.3.1529_25.peg or 1005559.3.4852_26.peg.
- L-aspartate + ATP + L-glutamine + Water → AMP + L-asparagine + L-glutamate + proton + Diphosphate in the cytosol. Asparagine Synthase (Glutamine-Hydrolysing) (EC 6.3.5.4), encoded by 1005559.3.724_11.peg.
- L-aspartate + ATP + Ammonium ⇌ ADP + L-asparagine + proton + hydrogenphosphate in the cytosol. L Aspartate ammonia ligase ADP forming, encoded by ECCB7326_RS19920.
- L-asparagine + proton + Hydroxylamine ⇌ L-Aspartylhydroxamate + Ammonium in the cytosol. L-Asparagine:hydroxylamine gamma-aspartyltransferase, encoded by WP_000785835.1.
- L-asparagine + Water → L-aspartate + Ammonium in the cytosol. L-Asparagine Amidohydrolase / Cyanoamino Acid Metabolism / Nitrogen Metabolism Ec:3.5.1.1 Ec:3.5.1.38, encoded by 1005559.3.2295_16.peg or 1005559.3.3747_15.peg.
- L-aspartate + ATP + Ammonium → AMP + L-asparagine + proton + Diphosphate in the cytosol. asparagine synthetase (EC 6.3.1.1), encoded by 1005559.3.4633.peg.
- L-aspartate → Fumarate + Ammonium in the cytosol. L-aspartase (EC 4.3.1.1), encoded by ECCB7326_RS26385 or WP_000069437.1.
- 2-Oxoglutarate + L-aspartate ⇌ L-glutamate + Oxaloacetate in the cytosol. Aspartate Transaminase (EC 2.6.1.1), encoded by 1005559.3.1053.peg.
- threo-3-Hydroxy-L-aspartate ⇌ Ammonium + Oxaloacetate in the cytosol. threo-3-hydroxy-L-aspartate ammonia-lyase, encoded by WP_000695038.1 or ECCB7326_RS03915.

Genes: 1005559.3.1605.peg, 1005559.3.4958.peg, 1005559.3.1529_25.peg, 1005559.3.4852_26.peg, 1005559.3.3971_23.peg, 1005559.3.724_11.peg, 1005559.3.4633.peg, ECCB7326_RS19920, ECCB7326_RS26385, WP_000069437.1, 1005559.3.1053.peg, WP_001266908.1, ECCB7326_RS08455, WP_000785835.1, ECCB7326_RS12345, WP_000695038.1, ECCB7326_RS03915, 1005559.3.2295_16.peg, 1005559.3.3747_15.peg